A KEGG organism pathway
Organism: Ensifer adhaerens Casida A (Prokaryotes > Bacteria > Alphaproteobacteria > Ensifer)
Projected from a reference pathway through KEGG orthologs, so not all of it need apply to this organism.

## Reactions
* trans-Cinnamate => cis-3-(3-Carboxyethenyl)-3,5-cyclohexadiene-1,2-diol. trans-Cinnamate + Oxygen + NADH + H+ <=> cis-3-(3-Carboxyethenyl)-3,5-cyclohexadiene-1,2-diol + NAD+ (R06783, EC 1.14.12.19). Catalysed by 3-phenylpropionate/trans-cinnamate dioxygenase ferredoxin reductase component: FA04_02090, FA04_24355, FA04_27075; 3-phenylpropionate/trans-cinnamate dioxygenase ferredoxin component: FA04_24360, FA04_27085.
* 5-Carboxy-2-pentenoyl-CoA => (3S)-3-Hydroxyadipyl-CoA. 5-Carboxy-2-pentenoyl-CoA + H2O <=> (3S)-3-Hydroxyadipyl-CoA (R06942, EC 4.2.1.17). Catalysed by enoyl-CoA hydratase: FA04_19735.
* (3S)-3-Hydroxyadipyl-CoA => 3-Oxoadipyl-CoA. (3S)-3-Hydroxyadipyl-CoA + NAD+ <=> 3-Oxoadipyl-CoA + NADH + H+ (R06941, EC 1.1.1.157). Catalysed by 3-hydroxybutyryl-CoA dehydrogenase: FA04_14065.
* Phenylpropanoate => cis-3-(Carboxy-ethyl)-3,5-cyclo-hexadiene-1,2-diol. Phenylpropanoate + Oxygen + NADH + H+ <=> cis-3-(Carboxy-ethyl)-3,5-cyclo-hexadiene-1,2-diol + NAD+ (R06782, EC 1.14.12.19). Catalysed by 3-phenylpropionate/trans-cinnamate dioxygenase ferredoxin reductase component: FA04_02090, FA04_24355, FA04_27075; 3-phenylpropionate/trans-cinnamate dioxygenase ferredoxin component: FA04_24360, FA04_27085.
* Phenylpyruvate <=> L-Phenylalanine. L-Phenylalanine + 2-Oxoglutarate <=> Phenylpyruvate + L-Glutamate (R00694, EC 2.6.1.1, 2.6.1.57, 2.6.1.9). Catalysed by aspartate aminotransferase: FA04_11860, FA04_17440; histidinol-phosphate aminotransferase: FA04_03910, FA04_14145, FA04_17345; aromatic-amino-acid transaminase: FA04_19270.
* D-Phenylalanine => Phenylpyruvate. D-Phenylalanine + H2O + Quinone <=> Phenylpyruvate + Ammonia + Hydroquinone (R01374, EC 1.4.5.1). Catalysed by D-amino-acid dehydrogenase: FA04_23230.
* Phenylpyruvate => 2-Hydroxyphenylacetate. Phenylpyruvate + Oxygen <=> 2-Hydroxyphenylacetate + CO2 (R01372, EC 1.13.11.27). Catalysed by 4-hydroxyphenylpyruvate dioxygenase: FA04_15960.
* D-Phenylalanine <=> Phenylpyruvate. D-Phenylalanine + 2-Oxoglutarate <=> Phenylpyruvate + D-Glutamate (R01582, EC 2.6.1.21). Catalysed by D-alanine transaminase: FA04_06125, FA04_21190.
* 2-Phenylacetamide => Phenylacetic acid. 2-Phenylacetamide + H2O <=> Phenylacetic acid + Ammonia (R02540, EC 3.5.1.4). Catalysed by amidase: FA04_25755, FA04_27675, FA04_32260.
* L-Phenylalanine => N-Acetyl-L-phenylalanine. Acetyl-CoA + L-Phenylalanine <=> CoA + N-Acetyl-L-phenylalanine (R00693, EC 2.3.1.53). Catalysed by L-phenylalanine/L-methionine N-acetyltransferase: FA04_19715.
* L-Phenylalanine => 2-Phenylacetamide. L-Phenylalanine + Oxygen <=> 2-Phenylacetamide + CO2 (R00698, EC 1.11.1.21). Catalysed by catalase-peroxidase: FA04_20865.
* L-Phenylalanine => Phenethylamine. L-Phenylalanine <=> Phenethylamine + CO2 (R00699, EC 4.1.1.28). Catalysed by aromatic-L-amino-acid/L-tryptophan decarboxylase: FA04_27405, FA04_32555.
* L-Phenylalanine => L-Tyrosine. Tetrahydrobiopterin + L-Phenylalanine + Oxygen <=> Dihydrobiopterin + L-Tyrosine + H2O (R01795, EC 1.14.16.1). Catalysed by phenylalanine-4-hydroxylase: FA04_04865.

Name of this pathway: Phenylalanine metabolism - Ensifer adhaerens Casida A
KEGG pathway eah00360
Class: Metabolism > Amino acid metabolism
